SRR9206405.asm1 (Gibbons-Lab/2021_microbiome_course_data): 4 hydroxyphenylacetate catabolism
Organism: an organism or community that the file does not name
5 reactions and 1 gene.
The model file names no subsystems; reactions are grouped by the subsystem or pathway that their identifiers have in BiGG, VMH, KEGG or MetaCyc, so a group may be only a fragment of its pathway.

reaction | equation | compartment | EC | gene rule | PMID
4 hydroxyphenylacetate 3 monooxygenase FADH2 | 4-Hydroxyphenylacetate + FADH2 + O2 => 3-4-Dihydroxyphenylacetate + FAD + H2O | cytosol | 1.14.14.9 | - | -
3 4 dihydroxyphenylacetate 2 3 dioxygenase | 3-4-Dihydroxyphenylacetate + O2 => 2-Hydroxy-5-carboxymethylmuconate-Semialdehyde + H+ | cytosol | 1.13.11.15 | - | -
4 carboxy 2 hydroxymuconate 6 semialdehyde dehydrogenase | 2-Hydroxy-5-carboxymethylmuconate-Semialdehyde + H2O + NAD+ => 5-Carboxymethyl-2-hydroxymuconate + 2 H+ + NADH | cytosol | 1.1.1.312, 1.2.1.60 | - | -
5 carboxymethyl 2 hydroxymuconate delta isomerase | 5-Carboxymethyl-2-hydroxymuconate => 5-Carboxy-2-oxohept-3-enedioate | cytosol | 5.3.3.10 | - | -
5 carboxy 2 oxohept 3 enedioate decarboxylation | 5-Carboxy-2-oxohept-3-enedioate + H+ => 2-Hydroxyhepta-2-4-dienedioate + CO2 | cytosol | - | k141_77_98 | -